# Folate biosynthesis - Calothrix sp. PCC 7507
KEGG pathway calo00790
Organism: Calothrix sp. PCC 7507 (Prokaryotes > Bacteria > Cyanobacteriota > Calothrix)
Projected from a reference pathway through KEGG orthologs, so not all of it need apply to this organism.
Class: Metabolism > Metabolism of cofactors and vitamins

PreQ1 biosynthesis, GTP => 7-Aminomethyl-7-deazaguanine (module M00988, complete in this genome):
Step 1: GTP => Formamidopyrimidine nucleoside triphosphate. GTP + H2O <=> Formamidopyrimidine nucleoside triphosphate (R00428, EC 3.5.4.16). Catalysed by GTP cyclohydrolase IA: Cal7507_0706, Cal7507_5582.
Step 2: Formamidopyrimidine nucleoside triphosphate => 2,5-Diaminopyrimidine nucleoside triphosphate. Formamidopyrimidine nucleoside triphosphate + H2O <=> 2,5-Diaminopyrimidine nucleoside triphosphate + Formate (R05046, EC 3.5.4.16). Catalysed by GTP cyclohydrolase IA: Cal7507_0706, Cal7507_5582.
Step 3: 2,5-Diaminopyrimidine nucleoside triphosphate <=> 2,5-Diamino-6-(5'-triphosphoryl-3',4'-trihydroxy-2'-oxopentyl)-amino-4-oxopyrimidine (R05048, EC 3.5.4.16). Catalysed by GTP cyclohydrolase IA: Cal7507_0706, Cal7507_5582.
Step 4: 2,5-Diamino-6-(5'-triphosphoryl-3',4'-trihydroxy-2'-oxopentyl)-amino-4-oxopyrimidine => 7,8-Dihydroneopterin 3'-triphosphate. 7,8-Dihydroneopterin 3'-triphosphate + H2O <=> 2,5-Diamino-6-(5'-triphosphoryl-3',4'-trihydroxy-2'-oxopentyl)-amino-4-oxopyrimidine (R04639, EC 3.5.4.16). Catalysed by GTP cyclohydrolase IA: Cal7507_0706, Cal7507_5582.
Step 5: 7,8-Dihydroneopterin 3'-triphosphate => 6-Carboxy-5,6,7,8-tetrahydropterin. 7,8-Dihydroneopterin 3'-triphosphate + H2O <=> 6-Carboxy-5,6,7,8-tetrahydropterin + Acetaldehyde + Triphosphate (R09959, EC 4.1.2.50). Catalysed by 6-pyruvoyltetrahydropterin/6-carboxytetrahydropterin synthase: Cal7507_0872, Cal7507_3749.
Step 6: 6-Carboxy-5,6,7,8-tetrahydropterin => 7-Carboxy-7-carbaguanine. 6-Carboxy-5,6,7,8-tetrahydropterin <=> 7-Carboxy-7-carbaguanine + Ammonia (R10002, EC 4.3.99.3). Catalysed by 7-carboxy-7-deazaguanine synthase: Cal7507_3563.
Step 7: 7-Carboxy-7-carbaguanine => 7-Cyano-7-carbaguanine. 2 ATP + Ammonia + 7-Carboxy-7-carbaguanine <=> 2 AMP + 2 Diphosphate + 7-Cyano-7-carbaguanine (R09978, EC 6.3.4.20). Catalysed by 7-cyano-7-deazaguanine synthase: Cal7507_5369.
Step 8: 7-Cyano-7-carbaguanine => 7-Aminomethyl-7-carbaguanine. 7-Aminomethyl-7-carbaguanine + 2 NADP+ <=> 7-Cyano-7-carbaguanine + 2 NADPH + 2 H+ (R07605, EC 1.7.1.13). Catalysed by 7-cyano-7-deazaguanine reductase: Cal7507_5427.

Molybdenum cofactor biosynthesis, GTP => molybdenum cofactor (module M00880, complete in this genome):
Step 1: GTP => (8S)-3',8-Cyclo-7,8-dihydroguanosine 5'-triphosphate. GTP + S-Adenosyl-L-methionine + Reduced acceptor <=> (8S)-3',8-Cyclo-7,8-dihydroguanosine 5'-triphosphate + 5'-Deoxyadenosine + L-Methionine + Acceptor (R09394, EC 4.1.99.22). Catalysed by GTP 3',8-cyclase: Cal7507_5594.
Step 2: (8S)-3',8-Cyclo-7,8-dihydroguanosine 5'-triphosphate => Precursor Z. (8S)-3',8-Cyclo-7,8-dihydroguanosine 5'-triphosphate + H2O <=> Precursor Z + Diphosphate (R11372, EC 4.6.1.17). Catalysed by cyclic pyranopterin monophosphate synthase: Cal7507_3641.
Step 3: Precursor Z => Molybdopterin. Precursor Z + 2 Thiocarboxy-[sulfur-carrier protein] <=> Molybdopterin + 2 Sulfur-carrier protein (R09395, EC 2.8.1.12). Catalysed by molybdopterin synthase catalytic subunit: Cal7507_3899.
Step 4: Molybdopterin => Adenylated molybdopterin. ATP + Molybdopterin <=> Diphosphate + Adenylated molybdopterin (R09726, EC 2.7.7.75). Catalysed by molybdopterin adenylyltransferase: Cal7507_1744.
Step 5: Adenylated molybdopterin => Molybdoenzyme molybdenum cofactor. Adenylated molybdopterin + Molybdate <=> Molybdoenzyme molybdenum cofactor + AMP + H2O (R09735, EC 2.10.1.1). Catalysed by molybdopterin molybdotransferase: Cal7507_3416.

Tetrahydrofolate biosynthesis, GTP => THF (module M00126, partly present):
Step 1: GTP => Formamidopyrimidine nucleoside triphosphate. Reaction R00428 (Cal7507_0706, Cal7507_5582), as in step 1 of module M00988.
Step 2: Formamidopyrimidine nucleoside triphosphate => 2,5-Diaminopyrimidine nucleoside triphosphate. Reaction R05046 (Cal7507_0706, Cal7507_5582), as in step 2 of module M00988.
Step 3: 2,5-Diaminopyrimidine nucleoside triphosphate => 2,5-Diamino-6-(5'-triphosphoryl-3',4'-trihydroxy-2'-oxopentyl)-amino-4-oxopyrimidine. Reaction R05048 (Cal7507_0706, Cal7507_5582), as in step 3 of module M00988.
Step 4: 2,5-Diamino-6-(5'-triphosphoryl-3',4'-trihydroxy-2'-oxopentyl)-amino-4-oxopyrimidine => 7,8-Dihydroneopterin 3'-triphosphate. Reaction R04639 (Cal7507_0706, Cal7507_5582), as in step 4 of module M00988.
Step 5: 7,8-Dihydroneopterin 3'-triphosphate => Dihydroneopterin phosphate. Reaction R04638. No gene is listed for this step.
Step 6: Dihydroneopterin phosphate => 7,8-Dihydroneopterin. Reaction R04621. No gene is listed for this step.
* Alternative to steps 5-6: 7,8-Dihydroneopterin 3'-triphosphate => 7,8-Dihydroneopterin. 7,8-Dihydroneopterin 3'-triphosphate + 3 H2O <=> 7,8-Dihydroneopterin + 3 Orthophosphate (R04620, EC 3.1.3.1). Catalysed by alkaline phosphatase: Cal7507_1562.
Step 7: 7,8-Dihydroneopterin => 6-(Hydroxymethyl)-7,8-dihydropterin. 7,8-Dihydroneopterin <=> Glycolaldehyde + 6-(Hydroxymethyl)-7,8-dihydropterin (R03504, EC 4.1.2.25). Catalysed by 7,8-dihydroneopterin aldolase/epimerase/oxygenase: Cal7507_2239.
Step 8: 6-(Hydroxymethyl)-7,8-dihydropterin => 6-Hydroxymethyl-7,8-dihydropterin diphosphate. ATP + 6-(Hydroxymethyl)-7,8-dihydropterin <=> AMP + 6-Hydroxymethyl-7,8-dihydropterin diphosphate (R03503, EC 2.7.6.3). Catalysed by 2-amino-4-hydroxy-6-hydroxymethyldihydropteridine diphosphokinase: Cal7507_4612.
Step 9: From the product of step 7: 6-(Hydroxymethyl)-7,8-dihydropterin => Dihydropteroate. 6-(Hydroxymethyl)-7,8-dihydropterin + 4-Aminobenzoate <=> Dihydropteroate + H2O (R03066, EC 2.5.1.15). Catalysed by dihydropteroate synthase: Cal7507_2636.
Step 10: From the product of step 8: 6-Hydroxymethyl-7,8-dihydropterin diphosphate => Dihydropteroate. 6-Hydroxymethyl-7,8-dihydropterin diphosphate + 4-Aminobenzoate <=> Diphosphate + Dihydropteroate (R03067, EC 2.5.1.15). Catalysed by dihydropteroate synthase: Cal7507_2636.
Step 11: Dihydropteroate => Dihydrofolate. ATP + Dihydropteroate + L-Glutamate <=> ADP + Orthophosphate + Dihydrofolate (R02237, EC 6.3.2.12, 6.3.2.17). Catalysed by dihydrofolate synthase / folylpolyglutamate synthase: Cal7507_1730.
Step 12: Dihydrofolate <=> Tetrahydrofolate. Reaction R00936 or R00939. No gene is listed for this step.

Further reactions:
* GTP => 2,5-Diamino-6-(5-phospho-D-ribosylamino)pyrimidin-4(3H)-one. GTP + 4 H2O <=> Formate + 2,5-Diamino-6-(5-phospho-D-ribosylamino)pyrimidin-4(3H)-one + 2 Orthophosphate (R00425, EC 3.5.4.25). Catalysed by 3,4-dihydroxy 2-butanone 4-phosphate synthase / GTP cyclohydrolase II: Cal7507_2130.
* 7,8-Dihydroneopterin 3'-triphosphate => 6-Pyruvoyltetrahydropterin. 7,8-Dihydroneopterin 3'-triphosphate <=> 6-Pyruvoyltetrahydropterin + Triphosphate (R04286, EC 4.2.3.12). Catalysed by 6-pyruvoyltetrahydropterin/6-carboxytetrahydropterin synthase: Cal7507_0872, Cal7507_3749.
* 7,8-Dihydroneopterin => 7,8-Dihydroxanthopterin. 7,8-Dihydroneopterin + Oxygen <=> 7,8-Dihydroxanthopterin + Formate + Glycolaldehyde (R11037, EC 1.13.11.81). Catalysed by 7,8-dihydroneopterin aldolase/epimerase/oxygenase: Cal7507_2239.
* 7,8-Dihydroneopterin <=> 7,8-Dihydromonapterin (R11073, EC 5.1.99.8). Catalysed by 7,8-dihydroneopterin aldolase/epimerase/oxygenase: Cal7507_2239.
* Tetrahydrofolate <=> THF-L-glutamate. ATP + Tetrahydrofolate + L-Glutamate <=> ADP + Orthophosphate + THF-L-glutamate (R00942, EC 6.3.2.17). Catalysed by dihydrofolate synthase / folylpolyglutamate synthase: Cal7507_1730.
* 4a-Hydroxytetrahydrobiopterin => Dihydrobiopterin. 4a-Hydroxytetrahydrobiopterin <=> Dihydrobiopterin + H2O (R04734, EC 4.2.1.96). Catalysed by 4a-hydroxytetrahydrobiopterin dehydratase: Cal7507_3755.
* Molybdoenzyme molybdenum cofactor => Guanylyl molybdenum cofactor. Molybdoenzyme molybdenum cofactor + GTP <=> Guanylyl molybdenum cofactor + Diphosphate (R11581, EC 2.7.7.77). Catalysed by molybdenum cofactor guanylyltransferase: Cal7507_3033.
* Chorismate => 4-Amino-4-deoxychorismate. Chorismate + L-Glutamine <=> 4-Amino-4-deoxychorismate + L-Glutamate (R01716, EC 2.6.1.85). Catalysed by para-aminobenzoate synthetase component I: Cal7507_5679.
* 4-Amino-4-deoxychorismate => 4-Aminobenzoate. 4-Amino-4-deoxychorismate <=> 4-Aminobenzoate + Pyruvate (R05553, EC 4.1.3.38). Catalysed by 4-amino-4-deoxychorismate lyase: Cal7507_3127.
* THF-polyglutamate <=> THF-polyglutamate. ATP + THF-polyglutamate(n) + L-Glutamate <=> ADP + Orthophosphate + THF-polyglutamate(n+1) (R04241, EC 6.3.2.17). Catalysed by dihydrofolate synthase / folylpolyglutamate synthase: Cal7507_1730.

Modules complete in this genome:
* Molybdenum cofactor biosynthesis, GTP => molybdenum cofactor (M00880)
* PreQ1 biosynthesis, GTP => 7-Aminomethyl-7-deazaguanine (M00988)
